Glycerophospholipid metabolism - Streptomyces sp. RPA4-5
KEGG pathway srpa00564
Organism: Streptomyces sp. RPA4-5 (Prokaryotes > Bacteria > Actinomycetota > Streptomyces)
The steps and any description are KEGG's general ones. This genome's genes are matched to them by orthology.
Class: Metabolism > Lipid metabolism

[Phosphatidylcholine (PC) biosynthesis, PE => PC (module M00091, complete in this genome)]
1) Phosphatidylethanolamine => Phosphatidyl-N-methylethanolamine. S-Adenosyl-L-methionine + Phosphatidylethanolamine <=> S-Adenosyl-L-homocysteine + Phosphatidyl-N-methylethanolamine (R02056, EC 2.1.1.17). Catalysed by phosphatidylethanolamine/phosphatidyl-N-methylethanolamine N-methyltransferase: HEP86_09580, HEP86_22735, HEP86_38305.
2) Phosphatidyl-N-methylethanolamine => Phosphatidyl-N-dimethylethanolamine. S-Adenosyl-L-methionine + Phosphatidyl-N-methylethanolamine <=> S-Adenosyl-L-homocysteine + Phosphatidyl-N-dimethylethanolamine (R03424, EC 2.1.1.71). Catalysed by phosphatidylethanolamine/phosphatidyl-N-methylethanolamine N-methyltransferase: HEP86_09580, HEP86_22735, HEP86_38305.
3) Phosphatidyl-N-dimethylethanolamine => Phosphatidylcholine. S-Adenosyl-L-methionine + Phosphatidyl-N-dimethylethanolamine <=> S-Adenosyl-L-homocysteine + Phosphatidylcholine (R01320, EC 2.1.1.71). Catalysed by phosphatidylethanolamine/phosphatidyl-N-methylethanolamine N-methyltransferase: HEP86_09580, HEP86_22735, HEP86_38305.

[Phosphatidylethanolamine (PE) biosynthesis, PA => PS => PE (module M00093, complete in this genome)]
1) Phosphatidate => CDP-diacylglycerol. CTP + Phosphatidate <=> Diphosphate + CDP-diacylglycerol (R01799, EC 2.7.7.41). Catalysed by phosphatidate cytidylyltransferase: HEP86_28995.
2) CDP-diacylglycerol => Phosphatidylserine. CDP-diacylglycerol + L-Serine <=> CMP + Phosphatidylserine (R01800, EC 2.7.8.8). Catalysed by CDP-diacylglycerol---serine O-phosphatidyltransferase: pssA (HEP86_32910).
3) Phosphatidylserine => Phosphatidylethanolamine. Phosphatidylserine <=> Phosphatidylethanolamine + CO2 (R02055, EC 4.1.1.65). Catalysed by phosphatidylserine decarboxylase: HEP86_32915.

[Further reactions]
Phosphatidylcholine => Choline phosphate + 1,2-Diacyl-sn-glycerol. Phosphatidylcholine + H2O <=> 1,2-Diacyl-sn-glycerol + Choline phosphate (R01312, EC 3.1.4.3). Catalysed by phospholipase C: HEP86_18755, HEP86_28375, HEP86_31565.
sn-Glycero-3-phosphocholine => sn-Glycerol 3-phosphate + Choline. sn-Glycero-3-phosphocholine + H2O <=> Choline + sn-Glycerol 3-phosphate (R01030, EC 3.1.4.46). Catalysed by glycerophosphoryl diester phosphodiesterase: HEP86_07575, HEP86_08700, HEP86_11015, HEP86_21250, HEP86_22950, HEP86_36110.
sn-Glycerol 3-phosphate <=> Glycerone phosphate. sn-Glycerol 3-phosphate + NAD+ <=> Glycerone phosphate + NADH + H+ (R00842, EC 1.1.1.94). Catalysed by glycerol-3-phosphate dehydrogenase (NAD(P)+): HEP86_28720.
1-Acyl-sn-glycerol 3-phosphate => Phosphatidate. Phosphatidate + CoA <=> 1-Acyl-sn-glycerol 3-phosphate + Acyl-CoA (R02241, EC 2.3.1.51). Catalysed by 1-acyl-sn-glycerol-3-phosphate acyltransferase: HEP86_08705, HEP86_09955, HEP86_11815, HEP86_37580.
Glycerone phosphate => sn-Glycerol 1-phosphate. sn-Glycerol 1-phosphate + NAD+ <=> Glycerone phosphate + NADH + H+ (R05679, EC 1.1.1.261). Catalysed by glycerol-1-phosphate dehydrogenase [NAD(P)+]: HEP86_33710.
Glycerone phosphate => sn-Glycerol 1-phosphate. sn-Glycerol 1-phosphate + NADP+ <=> Glycerone phosphate + NADPH + H+ (R05680, EC 1.1.1.261). Catalysed by glycerol-1-phosphate dehydrogenase [NAD(P)+]: HEP86_33710.
sn-Glycerol 3-phosphate <=> Glycerone phosphate. sn-Glycerol 3-phosphate + NADP+ <=> Glycerone phosphate + NADPH + H+ (R00844, EC 1.1.1.94). Catalysed by glycerol-3-phosphate dehydrogenase (NAD(P)+): HEP86_28720.
sn-Glycerol 3-phosphate <=> Glycerone phosphate. sn-Glycerol 3-phosphate + FAD <=> Glycerone phosphate + FADH2 (R00848, EC 1.1.5.3). Catalysed by glycerol-3-phosphate dehydrogenase: HEP86_09290, HEP86_17910.
sn-Glycerol 3-phosphate => CDP-glycerol. CTP + sn-Glycerol 3-phosphate <=> Diphosphate + CDP-glycerol (R00856, EC 2.7.7.39). Catalysed by glycerol-3-phosphate cytidylyltransferase: HEP86_38250.
Phosphatidylethanolamine => Ethanolamine phosphate + 1,2-Diacyl-sn-glycerol. Phosphatidylethanolamine + H2O <=> 1,2-Diacyl-sn-glycerol + Ethanolamine phosphate (R02052, EC 3.1.4.3). Catalysed by phospholipase C: HEP86_18755, HEP86_28375, HEP86_31565.
sn-Glycero-3-phosphoethanolamine => Ethanolamine + sn-Glycerol 3-phosphate. sn-Glycero-3-phosphoethanolamine + H2O <=> Ethanolamine + sn-Glycerol 3-phosphate (R01470, EC 3.1.4.46). Catalysed by glycerophosphoryl diester phosphodiesterase: HEP86_07575, HEP86_08700, HEP86_11015, HEP86_21250, HEP86_22950, HEP86_36110.
CDP-diacylglycerol => Phosphatidylglycerophosphate. CDP-diacylglycerol + sn-Glycerol 3-phosphate <=> CMP + Phosphatidylglycerophosphate (R01801, EC 2.7.8.5). Catalysed by CDP-diacylglycerol---glycerol-3-phosphate 3-phosphatidyltransferase: pgsA (HEP86_29520).
Phosphatidylglycerol => 1,2-Diacyl-sn-glycerol + 1,2-Diacyl-sn-glycerol. Phosphatidylglycerol + H2O <=> 1,2-Diacyl-sn-glycerol + sn-Glycerol 3-phosphate (R02027, EC 3.1.4.3). Catalysed by phospholipase C: HEP86_18755, HEP86_28375, HEP86_31565.
CDP-diacylglycerol + Phosphatidylglycerol => Cardiolipin. Phosphatidylglycerol + CDP-diacylglycerol <=> Cardiolipin + CMP (R02030, EC 2.7.8.41). Catalysed by cardiolipin synthase (CMP-forming): HEP86_06400.

[Compounds on the reference map, across all species]
Acyl-CoA; L-Serine; Acetaldehyde; sn-Glycerol 3-phosphate; Glycerone phosphate; Choline; Phosphatidylcholine; Ethanolamine; CDP-diacylglycerol; CDP-choline; Phosphatidylglycerol; Ethanolamine phosphate; Phosphatidylethanolamine; Phosphatidate; CDP-glycerol; CDP-ethanolamine; Choline phosphate; sn-Glycerol 1-phosphate; 1,2-Diacyl-sn-glycerol; sn-Glycero-3-phosphocholine; 1-Acyl-sn-glycerol 3-phosphate; 1-Phosphatidyl-D-myo-inositol; N-Methylethanolamine phosphate; sn-Glycero-3-phosphoethanolamine; Phosphatidyl-N-methylethanolamine; Acetylcholine; Phosphatidylserine; Acylglycerone phosphate; 1-Acylglycerophosphoinositol; L-Serine-phosphoethanolamine; Phosphatidylglycerophosphate; 2-Acyl-sn-glycerol 3-phosphate; 1-Acyl-sn-glycero-3-phosphocholine; 2-Acyl-sn-glycero-3-phosphocholine; Phosphatidyl-N-dimethylethanolamine; 1-Acyl-sn-glycero-3-phosphoethanolamine; 3-(O-Geranylgeranyl)-sn-glycerol 1-phosphate; 2,3-Bis-(O-geranylgeranyl)-sn-glycerol 1-phosphate; 2-Acyl-sn-glycero-3-phosphoethanolamine; 2-Acyl-sn-glycero-3-phosphoserine; Aminoacyl-phosphatidylglycerol; Cardiolipin; Triethanolamine; Diethanolamine; Phosphodimethylethanolamine; CDP-2,3-bis-(O-geranylgeranyl)-sn-glycerol; 1-Acyl-sn-glycero-3-phosphoserine; 1-Acyl-sn-glycero-3-phosphoglycerol; Monolysocardiolipin; Diacylglycerylhomoserine; Diacylglyceryl-N,N,N-trimethylhomoserine; 2,3-Bis-(O-geranylgeranyl)-sn-glycero-1-phospho-L-serine; 2,3-Bis-(O-phytanyl)-sn-glycerol 1-phosphate; Heptaprenylglyceryl phosphate; Heptaprenylglycerol; Diacetylheptaprenylglycerol

[Modules complete in this genome]
Phosphatidylcholine (PC) biosynthesis, PE => PC (M00091)
Phosphatidylethanolamine (PE) biosynthesis, PA => PS => PE (M00093)

[Related pathways]
Glycolysis / Gluconeogenesis; Glycine, serine and threonine metabolism; Glycerolipid metabolism; Inositol phosphate metabolism; Pyruvate metabolism
